A KEGG organism pathway
Organism: Nocardioides sp. Arc9.136 (Prokaryotes > Bacteria > Actinomycetota > Nocardioides)
The steps and any description are KEGG's general ones. This genome's genes are matched to them by orthology.
Only part of this genome's gene assignments is listed here.

Reactions
  Thiamin monophosphate => Thiamine. Thiamin monophosphate + H2O <=> Thiamine + Orthophosphate (R02135, EC 3.1.3.100). Catalysed by ribosome biogenesis GTPase / thiamine phosphate phosphatase: rsgA (OSR43_15225).
  Thiamin diphosphate => Thiamin monophosphate. Thiamin diphosphate + H2O <=> Thiamin monophosphate + Orthophosphate (R00615, EC 3.6.1.-). Catalysed by ribosome biogenesis GTPase / thiamine phosphate phosphatase: rsgA.
  D-Glyceraldehyde 3-phosphate + Pyruvate => 1-Deoxy-D-xylulose 5-phosphate. Pyruvate + D-Glyceraldehyde 3-phosphate <=> 1-Deoxy-D-xylulose 5-phosphate + CO2 (R05636, EC 2.2.1.7). Catalysed by 1-deoxy-D-xylulose-5-phosphate synthase: dxs (OSR43_08915).

Name of this pathway: Thiamine metabolism - Nocardioides sp. Arc9.136
KEGG pathway nocr00730
Class: Metabolism > Metabolism of cofactors and vitamins
